A KEGG organism pathway
Organism: Klebsiella pneumoniae 30684/NJST258_2 (Prokaryotes > Bacteria > Enterobacteria > Klebsiella)
Genes are placed on KEGG's reference pathway by orthology. The organism may not use every step.

[Reaction sequence 1]
1) Acetyl-CoA + Oxaloacetate <=> Citrate. Citrate + CoA <=> Acetyl-CoA + H2O + Oxaloacetate (R00351, EC 2.3.3.1). Catalysed by citrate synthase: KPNJ2_03840, KPNJ2_04148.
2) Citrate <=> Isocitrate. Citrate <=> cis-Aconitate + H2O (R01325, EC 4.2.1.3). Catalysed by aconitate hydratase: KPNJ2_03219; aconitate hydratase 2 / 2-methylisocitrate dehydratase: KPNJ2_04558. Then: Isocitrate <=> cis-Aconitate + H2O (R01900, EC 4.2.1.3). Catalysed by aconitate hydratase: KPNJ2_03219; aconitate hydratase 2 / 2-methylisocitrate dehydratase: KPNJ2_04558. Alternatively: Citrate <=> Isocitrate (R01324, EC 4.2.1.3). Catalysed by aconitate hydratase: KPNJ2_03219; aconitate hydratase 2 / 2-methylisocitrate dehydratase: KPNJ2_04558.
3) Isocitrate => 2-Oxoglutarate. Isocitrate + NADP+ <=> Oxalosuccinate + NADPH + H+ (R01899, EC 1.1.1.42). Catalysed by isocitrate dehydrogenase: KPNJ2_03379. Then: Oxalosuccinate <=> 2-Oxoglutarate + CO2 (R00268, EC 1.1.1.42). Catalysed by isocitrate dehydrogenase: KPNJ2_03379. Alternatively: Isocitrate + NADP+ <=> 2-Oxoglutarate + CO2 + NADPH + H+ (R00267, EC 1.1.1.42). Catalysed by isocitrate dehydrogenase: KPNJ2_03379.
4) 2-Oxoglutarate + Enzyme N6-(lipoyl)lysine => [Dihydrolipoyllysine-residue succinyltransferase] S-succinyldihydrolipoyllysine. 2-Oxoglutarate + Thiamin diphosphate <=> 3-Carboxy-1-hydroxypropyl-ThPP + CO2 (R00621, EC 1.2.4.2). Catalysed by 2-oxoglutarate dehydrogenase E1 component: KPNJ2_03834. Then: 3-Carboxy-1-hydroxypropyl-ThPP + Enzyme N6-(lipoyl)lysine <=> [Dihydrolipoyllysine-residue succinyltransferase] S-succinyldihydrolipoyllysine + Thiamin diphosphate (R03316, EC 1.2.4.2). Catalysed by 2-oxoglutarate dehydrogenase E1 component: KPNJ2_03834. Alternatively: 2-Oxoglutarate + Enzyme N6-(lipoyl)lysine <=> [Dihydrolipoyllysine-residue succinyltransferase] S-succinyldihydrolipoyllysine + CO2 (R01700, EC 1.2.4.2). Catalysed by 2-oxoglutarate dehydrogenase E1 component: KPNJ2_03834.
5) [Dihydrolipoyllysine-residue succinyltransferase] S-succinyldihydrolipoyllysine <=> Succinyl-CoA + Enzyme N6-(dihydrolipoyl)lysine. Succinyl-CoA + Enzyme N6-(dihydrolipoyl)lysine <=> CoA + [Dihydrolipoyllysine-residue succinyltransferase] S-succinyldihydrolipoyllysine (R02570, EC 2.3.1.61). Catalysed by 2-oxoglutarate dehydrogenase E2 component (dihydrolipoamide succinyltransferase): KPNJ2_03833.
6) Enzyme N6-(dihydrolipoyl)lysine <=> Enzyme N6-(lipoyl)lysine. Enzyme N6-(dihydrolipoyl)lysine + NAD+ <=> Enzyme N6-(lipoyl)lysine + NADH + H+ (R07618, EC 1.8.1.4). Catalysed by dihydrolipoyl dehydrogenase: KPNJ2_04404, KPNJ2_04564.
7) Succinyl-CoA <=> Succinate. ATP + Succinate + CoA <=> ADP + Orthophosphate + Succinyl-CoA (R00405, EC 6.2.1.5). Catalysed by succinyl-CoA synthetase alpha subunit: KPNJ2_03831; succinyl-CoA synthetase beta subunit: KPNJ2_03832.
8) Succinate <=> Fumarate. Quinone + Succinate <=> Hydroquinone + Fumarate (R02164, EC 1.3.5.1). Catalysed by succinate dehydrogenase flavoprotein subunit: KPNJ2_03837; succinate dehydrogenase iron-sulfur subunit: KPNJ2_03836; succinate dehydrogenase cytochrome b subunit: KPNJ2_03839; succinate dehydrogenase membrane anchor subunit: KPNJ2_03838; succinate dehydrogenase flavoprotein subunit: KPNJ2_05022; succinate dehydrogenase iron-sulfur subunit: KPNJ2_05023; succinate dehydrogenase subunit C: KPNJ2_05024; succinate dehydrogenase subunit D: KPNJ2_05025.
9) Fumarate <=> (S)-Malate. (S)-Malate <=> Fumarate + H2O (R01082, EC 4.2.1.2). Catalysed by fumarate hydratase D: KPNJ2_02291; fumarate hydratase, class I: KPNJ2_02974, KPNJ2_02935; fumarate hydratase, class II: KPNJ2_02973.
10) (S)-Malate => Oxaloacetate. (S)-Malate + NAD+ <=> Oxaloacetate + NADH + H+ (R00342, EC 1.1.1.37). Catalysed by malate dehydrogenase: KPNJ2_00554. Alternatively: (S)-Malate + Quinone <=> Oxaloacetate + Hydroquinone (R00361, EC 1.1.5.4). Catalysed by malate dehydrogenase (quinone): KPNJ2_01692, KPNJ2_02925.

[Reaction sequence 2]
1) Pyruvate + Thiamin diphosphate => 2-(alpha-Hydroxyethyl)thiamine diphosphate. Pyruvate + Thiamin diphosphate <=> 2-(alpha-Hydroxyethyl)thiamine diphosphate + CO2 (R00014, EC 1.2.4.1). Catalysed by pyruvate dehydrogenase E1 component: KPNJ2_04566.
2) 2-(alpha-Hydroxyethyl)thiamine diphosphate + Enzyme N6-(lipoyl)lysine <=> [Dihydrolipoyllysine-residue acetyltransferase] S-acetyldihydrolipoyllysine + Thiamin diphosphate (R03270, EC 1.2.4.1). Catalysed by pyruvate dehydrogenase E1 component: KPNJ2_04566.
3) [Dihydrolipoyllysine-residue acetyltransferase] S-acetyldihydrolipoyllysine <=> Acetyl-CoA + Enzyme N6-(dihydrolipoyl)lysine. Acetyl-CoA + Enzyme N6-(dihydrolipoyl)lysine <=> CoA + [Dihydrolipoyllysine-residue acetyltransferase] S-acetyldihydrolipoyllysine (R02569, EC 2.3.1.12). Catalysed by pyruvate dehydrogenase E2 component (dihydrolipoyllysine-residue acetyltransferase): KPNJ2_04403, KPNJ2_04565.
  Alternative to steps 1-3: Pyruvate => Acetyl-CoA. Pyruvate + CoA + NAD+ <=> Acetyl-CoA + CO2 + NADH + H+ (R00209, EC 1.2.1.104). Catalysed by pyruvate dehydrogenase E1 component: KPNJ2_04566; dihydrolipoyl dehydrogenase: KPNJ2_04404, KPNJ2_04564; pyruvate dehydrogenase E2 component (dihydrolipoyllysine-residue acetyltransferase): KPNJ2_04403, KPNJ2_04565. Alternatively: 2 Reduced ferredoxin + Acetyl-CoA + CO2 + 2 H+ <=> 2 Oxidized ferredoxin + Pyruvate + CoA (R01196, EC 1.2.7.1). Catalysed by pyruvate-ferredoxin/flavodoxin oxidoreductase: KPNJ2_03045. Alternatively: Pyruvate + CoA + Oxidized flavodoxin <=> Acetyl-CoA + CO2 + Reduced flavodoxin (R10866, EC 1.2.8.1). Catalysed by pyruvate-ferredoxin/flavodoxin oxidoreductase: KPNJ2_03045.
4) Enzyme N6-(dihydrolipoyl)lysine <=> Enzyme N6-(lipoyl)lysine. Reaction R07618 (KPNJ2_04404, KPNJ2_04564), as in step 6 of reaction sequence 1.

[Further reactions]
  Oxaloacetate => Phosphoenolpyruvate. ATP + Oxaloacetate <=> ADP + Phosphoenolpyruvate + CO2 (R00341, EC 4.1.1.49). Catalysed by phosphoenolpyruvate carboxykinase (ATP): KPNJ2_00362, KPNJ2_02109.

[Compounds on the reference map, across all species]
Pyruvate; Acetyl-CoA; 2-Oxoglutarate; Oxaloacetate; Succinate; Thiamin diphosphate; Phosphoenolpyruvate; Succinyl-CoA; Fumarate; (S)-Malate; Citrate; Isocitrate; cis-Aconitate; 2-(alpha-Hydroxyethyl)thiamine diphosphate; Oxalosuccinate; 3-Carboxy-1-hydroxypropyl-ThPP; Enzyme N6-(lipoyl)lysine; Enzyme N6-(dihydrolipoyl)lysine; [Dihydrolipoyllysine-residue succinyltransferase] S-succinyldihydrolipoyllysine; [Dihydrolipoyllysine-residue acetyltransferase] S-acetyldihydrolipoyllysine

The pathway described above: Citrate cycle (TCA cycle) - Klebsiella pneumoniae 30684/NJST258_2
KEGG pathway kps00020
Class: Metabolism > Carbohydrate metabolism

The citrate cycle (TCA cycle, Krebs cycle) is an important aerobic pathway for the final steps of the oxidation of carbohydrates and fatty acids. The cycle starts with acetyl-CoA, the activated form of acetate, derived from glycolysis and pyruvate oxidation for carbohydrates and from beta oxidation of fatty acids. The two-carbon acetyl group in acetyl-CoA is transferred to the four-carbon compound of oxaloacetate to form the six-carbon compound of citrate. In a series of reactions two carbons in citrate are oxidized to CO2 and the reaction pathway supplies NADH for use in the oxidative phosphorylation and other metabolic processes. The pathway also supplies important precursor metabolites including 2-oxoglutarate. At the end of the cycle the remaining four-carbon part is transformed back to oxaloacetate. According to the genome sequence data, many organisms seem to lack genes for the full cycle, but contain genes for specific segments.

[Modules complete in this genome]
  Citrate cycle, first carbon oxidation, oxaloacetate => 2-oxoglutarate (M00010)
  Citrate cycle, second carbon oxidation, 2-oxoglutarate => oxaloacetate (M00011)
  Gluconeogenesis, oxaloacetate => fructose-6P (M00003)
  Citrate cycle (TCA cycle, Krebs cycle) (M00009)
  Pyruvate oxidation, pyruvate => acetyl-CoA (M00307)

[Related pathways]
  Glycolysis / Gluconeogenesis; Ascorbate and aldarate metabolism; Fatty acid biosynthesis; Fatty acid degradation; Oxidative phosphorylation; Arginine biosynthesis; Alanine, aspartate and glutamate metabolism; Valine, leucine and isoleucine degradation; Tyrosine metabolism; D-Amino acid metabolism; Glyoxylate and dicarboxylate metabolism
